Bacillus_thermoamylovorans (opencobra/cobratoolbox): Fatty acid synthesis (part 1 of 2)
Organism: Caldibacillus thermoamylovorans
167 reactions and 29 genes.

reaction | equation | compartment | EC | gene rule | PMID
3-hydroxyacyl-[acyl-carrier-protein] dehydratase (n-C12:1) | (R)-3-hydroxy-cis-dodec-5-enoyl-[acyl-carrier protein] -> H2O + trans-3-cis-5-dodecenoyl-[acyl-carrier protein] | cytosol | 4.2.1.61 | - | -
enoyl-[acyl-carrier-protein] reductase (NADH) (n-C12:1) | H+ + NADH + trans-3-cis-5-dodecenoyl-[acyl-carrier protein] -> cis-dodec-5-enoyl-[acyl-carrier protein] (n-C12:1) + NAD+ | cytosol | 1.3.1.9 | - | -
3-oxoacyl-[acyl-carrier-protein] synthase (n-C14:1) | cis-dodec-5-enoyl-[acyl-carrier protein] (n-C12:1) + H+ + Malonyl-[acyl-carrier protein] -> 3-oxo-cis-myristol-7-eoyl-[acyl-carrier protein] + acyl carrier protein + CO2 | cytosol | 2.3.1.41 | - | -
acyl-[acyl-carrier-protein] synthetase  (n-C18:0) | acyl carrier protein + ATP + octadecanoate (n-C18:0) -> AMP + Octadecanoyl-ACP (n-C18:0ACP) + Diphosphate | cytosol | 6.2.1.20 | - | -
acyl-[acyl-carrier-protein] synthetase  (n-C12:0) | acyl carrier protein + ATP + laurate -> AMP + Dodecanoyl-ACP (n-C12:0ACP) + Diphosphate | cytosol | 6.2.1. | - | -
3-oxoacyl-[acyl-carrier-protein] synthase (n-C14:0) | Dodecanoyl-ACP (n-C12:0ACP) + H+ + Malonyl-[acyl-carrier protein] -> 3-Oxotetradecanoyl-[acyl-carrier protein] + acyl carrier protein + CO2 | cytosol | 2.3.1.86 | g.239847.CDS.1264 and g.239847.CDS.1548 | -
3-oxoacyl-[acyl-carrier-protein] reductase (n-C14:0) | 3-Oxotetradecanoyl-[acyl-carrier protein] + H+ + NADPH <-> (R)-3-Hydroxytetradecanoyl-[acyl-carrier protein] + NADP+ | cytosol | 1.1.1.100, 2.3.1.-, 2.3.1.85 | g.239847.CDS.3553 or g.239847.CDS.1347 or g.239847.CDS.1155 or g.239847.CDS.2479 or g.239847.CDS.1265 or g.239847.CDS.1746 or g.239847.CDS.1245 or g.239847.CDS.2902 or g.239847.CDS.551 or g.239847.CDS.183 or g.239847.CDS.612 or g.239847.CDS.1696 | -
3-hydroxyacyl-[acyl-carrier-protein] dehydratase (n-C14:0) | (R)-3-Hydroxytetradecanoyl-[acyl-carrier protein] -> H2O + trans-Tetradec-2-enoyl-[acyl-carrier protein] | cytosol | 2.3.1.-, 2.3.1.85, 2.3.1.86 | - | -
enoyl-[acyl-carrier-protein] reductase (NADH) (n-C14:0) | H+ + NADH + trans-Tetradec-2-enoyl-[acyl-carrier protein] -> Myristoyl-ACP (n-C14:0ACP) + NAD+ | cytosol | 2.3.1.- | g.239847.CDS.1532 | -
3-oxoacyl-[acyl-carrier-protein] synthase (n-C16:0) | H+ + Malonyl-[acyl-carrier protein] + Myristoyl-ACP (n-C14:0ACP) -> 3-Oxohexadecanoyl-[acyl-carrier protein] + acyl carrier protein + CO2 | cytosol | 2.3.1.86 | g.239847.CDS.1264 and g.239847.CDS.1548 | -
3-oxoacyl-[acyl-carrier-protein] reductase (n-C16:0) | 3-Oxohexadecanoyl-[acyl-carrier protein] + H+ + NADPH <-> R-3-hydroxypalmitoyl-[acyl-carrier protein] + NADP+ | cytosol | 1.1.1.100, 2.3.1.-, 2.3.1.85 | g.239847.CDS.1265 or g.239847.CDS.2479 or g.239847.CDS.1746 or g.239847.CDS.1245 or g.239847.CDS.1347 or g.239847.CDS.1155 or g.239847.CDS.3553 or g.239847.CDS.1696 or g.239847.CDS.551 or g.239847.CDS.183 or g.239847.CDS.612 or g.239847.CDS.2902 | -
3-hydroxyacyl-[acyl-carrier-protein] dehydratase (n-C16:0) | R-3-hydroxypalmitoyl-[acyl-carrier protein] -> H2O + trans-Hexadec-2-enoyl-[acyl-carrier protein] | cytosol | 2.3.1.-, 2.3.1.85, 2.3.1.86 | - | -
enoyl-[acyl-carrier-protein] reductase (NADH) (n-C16:0) | H+ + NADH + trans-Hexadec-2-enoyl-[acyl-carrier protein] -> NAD+ + Palmitoyl-ACP (n-C16:0ACP) | cytosol | 1.3.1.9 | g.239847.CDS.1532 | -
3-oxoacyl-[acyl-carrier-protein] synthase (n-C18:0) | H+ + Malonyl-[acyl-carrier protein] + Palmitoyl-ACP (n-C16:0ACP) -> 3-Oxooctadecanoyl-[acyl-carrier protein] + acyl carrier protein + CO2 | cytosol | 2.3.1.41 | g.239847.CDS.1548 and g.239847.CDS.1264 | -
3-oxoacyl-[acyl-carrier-protein] reductase (n-C18:0) | 3-Oxooctadecanoyl-[acyl-carrier protein] + H+ + NADPH <-> (R)-3-Hydroxyoctadecanoyl-[acyl-carrier protein] + NADP+ | cytosol | 1.1.1.100 | g.239847.CDS.1696 or g.239847.CDS.551 or g.239847.CDS.183 or g.239847.CDS.612 or g.239847.CDS.2902 or g.239847.CDS.1245 or g.239847.CDS.1265 or g.239847.CDS.1746 or g.239847.CDS.2479 or g.239847.CDS.1347 or g.239847.CDS.1155 or g.239847.CDS.3553 | -
3-hydroxyacyl-[acyl-carrier-protein] dehydratase (n-C18:0) | (R)-3-Hydroxyoctadecanoyl-[acyl-carrier protein] -> H2O + trans-octadec-2-enoyl-[acyl-carrier protein] | cytosol | 2.3.1.-, 4.2.1.-, 4.2.1.61 | - | -
enoyl-[acyl-carrier-protein] reductase (NADH) (n-C18:0) | H+ + NADH + trans-octadec-2-enoyl-[acyl-carrier protein] -> NAD+ + Octadecanoyl-ACP (n-C18:0ACP) | cytosol | 1.3.1.9 | g.239847.CDS.1532 | -
enoyl-[acyl-carrier-protein] reductase (NADPH) (n-C18:0) | H+ + NADPH + trans-octadec-2-enoyl-[acyl-carrier protein] -> NADP+ + Octadecanoyl-ACP (n-C18:0ACP) | cytosol | 1.3.1.10 | g.239847.CDS.1033 | -
enoyl-[acyl-carrier-protein] reductase (NADPH) (n-C16:0) | H+ + NADPH + trans-Hexadec-2-enoyl-[acyl-carrier protein] -> NADP+ + Palmitoyl-ACP (n-C16:0ACP) | cytosol | 1.3.1.10 | g.239847.CDS.1033 | -
3-hydroxy-palmetoyl-ACP synthesis | 2 H+ + Malonyl-[acyl-carrier protein] + Myristoyl-ACP (n-C14:0ACP) + NADPH -> R-3-hydroxypalmitoyl-[acyl-carrier protein] + acyl carrier protein + CO2 + NADP+ | cytosol | - | - | -
enoyl-[acyl-carrier-protein] reductase (NADPH) (n-C14:0) | H+ + NADPH + trans-Tetradec-2-enoyl-[acyl-carrier protein] -> Myristoyl-ACP (n-C14:0ACP) + NADP+ | cytosol | 2.3.1.86 | g.239847.CDS.1033 | -
3-hydroxyacyl-[acyl-carrier-protein] dehydratase (n-C14:1) | (R)-3-hydroxy-cis-myristol-7-eoyl-[acyl-carrier protein] -> H2O + trans-3-cis-7-myristoleoyl-[acyl-carrier protein] | cytosol | 4.2.1.61 | - | -
enoyl-[acyl-carrier-protein] reductase (NADH) (n-C14:1) | H+ + NADH + trans-3-cis-7-myristoleoyl-[acyl-carrier protein] -> NAD+ + cis-tetradec-7-enoyl-[acyl-carrier protein] (n-C14:1) | cytosol | 1.3.1.9 | - | -
3-oxoacyl-[acyl-carrier-protein] synthase (n-C16:1) | H+ + Malonyl-[acyl-carrier protein] + cis-tetradec-7-enoyl-[acyl-carrier protein] (n-C14:1) -> 3-oxo-cis-palm-9-eoyl-[acyl-carrier protein] + acyl carrier protein + CO2 | cytosol | 2.3.1.41 | - | -
3-hydroxyacyl-[acyl-carrier-protein] dehydratase (n-C16:1) | (R)-3-hydroxy-cis-palm-9-eoyl-[acyl-carrier protein] -> H2O + trans-3-cis-9-palmitoleoyl-[acyl-carrier protein] | cytosol | 4.2.1.61 | - | -
enoyl-[acyl-carrier-protein] reductase (NADH) (n-C16:1) | H+ + NADH + trans-3-cis-9-palmitoleoyl-[acyl-carrier protein] -> cis-hexadec-9-enoyl-[acyl-carrier protein] (n-C16:1) + NAD+ | cytosol | 1.3.1.9 | - | -
3-oxoacyl-[acyl-carrier-protein] synthase (n-C18:1) | H+ + cis-hexadec-9-enoyl-[acyl-carrier protein] (n-C16:1) + Malonyl-[acyl-carrier protein] -> 3-oxo-cis-vacc-11-enoyl-[acyl-carrier protein] + acyl carrier protein + CO2 | cytosol | 2.3.1.179 | - | -
3-hydroxyacyl-[acyl-carrier-protein] dehydratase (n-C18:1) | (R)-3-hydroxy-cis-vacc-11-enoyl-[acyl-carrier protein] -> H2O + trans-3-cis-11-vacceoyl-[acyl-carrier protein] | cytosol | 4.2.1.61 | - | -
enoyl-[acyl-carrier-protein] reductase (NADH) (n-C18:1) | H+ + NADH + trans-3-cis-11-vacceoyl-[acyl-carrier protein] -> NAD+ + cis-octadec-11-enoyl-[acyl-carrier protein] (n-C18:1) | cytosol | 1.3.1.9 | - | -
3-oxoacyl-[acyl-carrier-protein] synthase (n-C12:1) | cis-dec-3-enoyl-[acyl-carrier protein] (n-C10:1) + H+ + Malonyl-[acyl-carrier protein] -> 3-oxo-cis-dodec-5-enoyl-[acyl-carrier protein] + acyl carrier protein + CO2 | cytosol | 2.3.1.41 | - | -
2-methylpropionyl-ACPmalonyl-[acyl-carrier-protein] C-acyltransferase (decarboxylating) | 2-methylpropionyl-ACP,isobutyryl-ACP + H+ + Malonyl-[acyl-carrier protein] -> 4-methyl-3-oxo-pentanoyl-ACP + acyl carrier protein + CO2 | cytosol | - | g.239847.CDS.1548 and g.239847.CDS.1264 | -
4-methyl-3-oxo-pentanoyl-ACPNADP+ oxidoreductase | 4-methyl-3-oxo-pentanoyl-ACP + H+ + NADPH <-> 4-methyl-3-hydroxy-pentanoyl-ACP + NADP+ | cytosol | - | g.239847.CDS.1696 or g.239847.CDS.183 or g.239847.CDS.551 or g.239847.CDS.612 or g.239847.CDS.2902 or g.239847.CDS.1245 or g.239847.CDS.1265 or g.239847.CDS.2479 or g.239847.CDS.1746 or g.239847.CDS.1155 or g.239847.CDS.1347 or g.239847.CDS.3553 | -
3-methylbutanoyl-ACPmalonyl-[acyl-carrier-protein] C-acyltransferase (decarboxylating) | 3-methylbutanoyl-ACP,isovaleryl-ACP + H+ + Malonyl-[acyl-carrier protein] -> 5-methyl-3-oxo-hexanoyl-ACP + acyl carrier protein + CO2 | cytosol | - | g.239847.CDS.1264 and g.239847.CDS.1548 | -
5-methyl-3-oxo-hexanoyl-ACPNADP+ oxidoreductase | 5-methyl-3-oxo-hexanoyl-ACP + H+ + NADPH <-> 5-methyl-3-hydroxy-hexanoyl-ACP + NADP+ | cytosol | - | g.239847.CDS.1265 or g.239847.CDS.1746 or g.239847.CDS.2479 or g.239847.CDS.1245 or g.239847.CDS.3553 or g.239847.CDS.1347 or g.239847.CDS.1155 or g.239847.CDS.183 or g.239847.CDS.551 or g.239847.CDS.612 or g.239847.CDS.1696 or g.239847.CDS.2902 | -
5-methyl-3-hydroxy-hexanoyl-ACP hydro-lyase | 5-methyl-3-hydroxy-hexanoyl-ACP -> 5-methyl-trans-hex-2-enoyl-ACP + H2O | cytosol | - | unknown gene | -
5mthex2eACP[c][e]:nad[c]P+ oxidoreductase (A-specific) | 5-methyl-trans-hex-2-enoyl-ACP + H+ + NADPH -> 5-methyl-hexanoyl-ACP + NADP+ | cytosol | - | g.239847.CDS.1033 | -
5-methyl-hexanoyl-ACPmalonyl-[acyl-carrier-protein] C-acyltransferase (decarboxylating) | 5-methyl-hexanoyl-ACP + H+ + Malonyl-[acyl-carrier protein] -> 7-methyl-3-oxo-octanoyl-ACP + acyl carrier protein + CO2 | cytosol | - | g.239847.CDS.1264 and g.239847.CDS.1548 | -
7-methyl-3-oxo-octanoyl-ACPNADP+ oxidoreductase | 7-methyl-3-oxo-octanoyl-ACP + H+ + NADPH <-> 7-methyl-3-hydroxy-octanoyl-ACP + NADP+ | cytosol | - | g.239847.CDS.2902 or g.239847.CDS.1696 or g.239847.CDS.183 or g.239847.CDS.551 or g.239847.CDS.612 or g.239847.CDS.1347 or g.239847.CDS.1155 or g.239847.CDS.3553 or g.239847.CDS.2479 or g.239847.CDS.1265 or g.239847.CDS.1746 or g.239847.CDS.1245 | -
7-methyl-3-hydroxy-octanoyl-ACP hydro-lyase | 7-methyl-3-hydroxy-octanoyl-ACP -> 7-methyl-trans-oct-2-enoyl-ACP + H2O | cytosol | - | unknown gene | -
7mtoct2eACP[c][e]:nad[c]P+ oxidoreductase (A-specific) | 7-methyl-trans-oct-2-enoyl-ACP + H+ + NADPH -> 7-methyl-octanoyl-ACP + NADP+ | cytosol | - | g.239847.CDS.1033 | -
7-methyl-octanoyl-ACPmalonyl-[acyl-carrier-protein] C-acyltransferase (decarboxylating) | 7-methyl-octanoyl-ACP + H+ + Malonyl-[acyl-carrier protein] -> 9-methyl-3-oxo-decanoyl-ACP + acyl carrier protein + CO2 | cytosol | - | g.239847.CDS.1548 and g.239847.CDS.1264 | -
9-methyl-3-oxo-decanoyl-ACPNADP+ oxidoreductase | 9-methyl-3-oxo-decanoyl-ACP + H+ + NADPH <-> 9-methyl-3-hydroxy-decanoyl-ACP + NADP+ | cytosol | - | g.239847.CDS.3553 or g.239847.CDS.1155 or g.239847.CDS.1347 or g.239847.CDS.1245 or g.239847.CDS.1265 or g.239847.CDS.1746 or g.239847.CDS.2479 or g.239847.CDS.2902 or g.239847.CDS.183 or g.239847.CDS.551 or g.239847.CDS.612 or g.239847.CDS.1696 | -
9-methyl-3-hydroxy-decanoyl-ACP hydro-lyase | 9-methyl-3-hydroxy-decanoyl-ACP -> 9-methyl-trans-dec-2-enoyl-ACP + H2O | cytosol | - | unknown gene | -
9mtdec2eACP[c][e]:nad[c]P+ oxidoreductase (A-specific | 9-methyl-trans-dec-2-enoyl-ACP + H+ + NADPH -> 9-methyl-decanoyl-ACP + NADP+ | cytosol | - | g.239847.CDS.1033 | -
9-methyl-decanoyl-ACPmalonyl-[acyl-carrier-protein] C-acyltransferase (decarboxylating) | 9-methyl-decanoyl-ACP + H+ + Malonyl-[acyl-carrier protein] -> 11-methyl-3-oxo-dodecanoyl-ACP + acyl carrier protein + CO2 | cytosol | - | g.239847.CDS.1548 and g.239847.CDS.1264 | -
11-methyl-3-oxo-dodecanoyl-ACPNADP+ oxidoreductase | 11-methyl-3-oxo-dodecanoyl-ACP + H+ + NADPH <-> 11-methyl-3-hydroxy-dodecanoyl-ACP + NADP+ | cytosol | - | g.239847.CDS.2902 or g.239847.CDS.551 or g.239847.CDS.183 or g.239847.CDS.612 or g.239847.CDS.1696 or g.239847.CDS.3553 or g.239847.CDS.1155 or g.239847.CDS.1347 or g.239847.CDS.1245 or g.239847.CDS.2479 or g.239847.CDS.1265 or g.239847.CDS.1746 | -
11-methyl-3-hydroxy-dodecanoyl-ACP hydro-lyase | 11-methyl-3-hydroxy-dodecanoyl-ACP -> 11-methyl-trans-dodec-2-enoyl-ACP + H2O | cytosol | - | unknown gene | -
11mtddec2eACP[c][e]:nad[c]P+ oxidoreductase (A-specific) | 11-methyl-trans-dodec-2-enoyl-ACP + H+ + NADPH -> 11-methyl-dodecanoyl-ACP + NADP+ | cytosol | - | g.239847.CDS.1033 | -
11-methyl-dodecanoyl-ACPmalonyl-[acyl-carrier-protein] C-acyltransferase (decarboxylating) | 11-methyl-dodecanoyl-ACP + H+ + Malonyl-[acyl-carrier protein] -> 13-methyl-3-oxo-tetra-decanoyl-ACP + acyl carrier protein + CO2 | cytosol | - | g.239847.CDS.1264 and g.239847.CDS.1548 | -
13-methyl-3-oxo-tetra-decanoyl-ACPNADP+ oxidoreductase | 13-methyl-3-oxo-tetra-decanoyl-ACP + H+ + NADPH <-> 13-methyl-3-hydroxy-tetra-decanoyl-ACP + NADP+ | cytosol | - | g.239847.CDS.2902 or g.239847.CDS.1696 or g.239847.CDS.183 or g.239847.CDS.551 or g.239847.CDS.612 or g.239847.CDS.1155 or g.239847.CDS.1347 or g.239847.CDS.3553 or g.239847.CDS.1245 or g.239847.CDS.1746 or g.239847.CDS.1265 or g.239847.CDS.2479 | -
13-methyl-3-hydroxy-tetra-decanoyl-ACP hydro-lyase | 13-methyl-3-hydroxy-tetra-decanoyl-ACP -> 13-methyl-trans-tetra-dec-2-enoyl-ACP + H2O | cytosol | - | unknown gene | -
13mtmrs2eACP[c][e]:nad[c]P+ oxidoreductase (A-specific) | 13-methyl-trans-tetra-dec-2-enoyl-ACP + H+ + NADPH -> 13-methyl-tetra-decanoyl-ACP + NADP+ | cytosol | - | g.239847.CDS.1033 | -
13-methyl-tetra-decanoyl-ACPmalonyl-[acyl-carrier-protein] C-acyltransferase (decarboxylating) | 13-methyl-tetra-decanoyl-ACP + H+ + Malonyl-[acyl-carrier protein] -> 15-methyl-3-oxo-hexa-decanoyl-ACP + acyl carrier protein + CO2 | cytosol | - | g.239847.CDS.1548 and g.239847.CDS.1264 | -
15-methyl-3-oxo-hexa-decanoyl-ACPNADP+ oxidoreductase | 15-methyl-3-oxo-hexa-decanoyl-ACP + H+ + NADPH <-> 15-methyl-3-hydroxy-hexa-decanoyl-ACP + NADP+ | cytosol | - | g.239847.CDS.1245 or g.239847.CDS.2479 or g.239847.CDS.1265 or g.239847.CDS.1746 or g.239847.CDS.3553 or g.239847.CDS.1347 or g.239847.CDS.1155 or g.239847.CDS.551 or g.239847.CDS.183 or g.239847.CDS.612 or g.239847.CDS.1696 or g.239847.CDS.2902 | -
15-methyl-3-hydroxy-hexa-decanoyl-ACP hydro-lyase | 15-methyl-3-hydroxy-hexa-decanoyl-ACP -> 15-methyl-trans-hexa-dec-2-enoyl-ACP + H2O | cytosol | - | unknown gene | -
15mtpalm2eACP[c][e]:nad[c]P+ oxidoreductase (A-specific) | 15-methyl-trans-hexa-dec-2-enoyl-ACP + H+ + NADPH -> 15-methyl-hexa-decanoyl-ACP + NADP+ | cytosol | - | g.239847.CDS.1033 | -
15-methyl-trans-hexa-dec-2-enoyl-ACPNAD+ oxidoreductase (A-specific) | 15-methyl-trans-hexa-dec-2-enoyl-ACP + H+ + NADH -> 15-methyl-hexa-decanoyl-ACP + NAD+ | cytosol | - | g.239847.CDS.1532 | -
13-methyl-trans-tetra-dec-2-enoyl-ACPNAD+ oxidoreductase (A-specific) | 13-methyl-trans-tetra-dec-2-enoyl-ACP + H+ + NADH -> 13-methyl-tetra-decanoyl-ACP + NAD+ | cytosol | - | g.239847.CDS.1532 | -
11-methyl-trans-dodec-2-enoyl-ACPNAD+ oxidoreductase (A-specific) | 11-methyl-trans-dodec-2-enoyl-ACP + H+ + NADH -> 11-methyl-dodecanoyl-ACP + NAD+ | cytosol | - | g.239847.CDS.1532 | -
9-methyl-trans-dec-2-enoyl-ACPNAD+ oxidoreductase (A-specific) | 9-methyl-trans-dec-2-enoyl-ACP + H+ + NADH -> 9-methyl-decanoyl-ACP + NAD+ | cytosol | - | g.239847.CDS.1532 | -
7-methyl-trans-oct-2-enoyl-ACPNAD+ oxidoreductase (A-specific) | 7-methyl-trans-oct-2-enoyl-ACP + H+ + NADH -> 7-methyl-octanoyl-ACP + NAD+ | cytosol | - | g.239847.CDS.1532 | -
5-methyl-trans-hex-2-enoyl-ACPNAD+ oxidoreductase (A-specific) | 5-methyl-trans-hex-2-enoyl-ACP + H+ + NADH -> 5-methyl-hexanoyl-ACP + NAD+ | cytosol | - | g.239847.CDS.1532 | -
4-methyl-3-oxo-hexanoyl-ACPmalonyl-[acyl-carrier-protein] C-acyltransferase (decarboxylating) | 2-methylbutanoyl-ACP,2-methylbutyryl-ACP + H+ + Malonyl-[acyl-carrier protein] -> 4-methyl-3-oxo-hexanoyl-ACP + acyl carrier protein + CO2 | cytosol | - | g.239847.CDS.1264 and g.239847.CDS.1548 | -
4-methyl-3-oxo-hexanoyl-ACPNADP+ oxidoreductase | 4-methyl-3-oxo-hexanoyl-ACP + H+ + NADPH <-> 4-methyl-3-hydroxy-hexanoyl-ACP + NADP+ | cytosol | - | g.239847.CDS.3553 or g.239847.CDS.1155 or g.239847.CDS.1347 or g.239847.CDS.1245 or g.239847.CDS.1265 or g.239847.CDS.2479 or g.239847.CDS.1746 or g.239847.CDS.2902 or g.239847.CDS.551 or g.239847.CDS.183 or g.239847.CDS.612 or g.239847.CDS.1696 | -
4-methyl-3-hydroxy-hexanoyl-ACP hydro-lyase | 4-methyl-3-hydroxy-hexanoyl-ACP -> 4-methyl-trans-hex-2-enoyl-ACP + H2O | cytosol | - | unknown gene | -
4mthex2eACP[c][e]:nad[c]P+ oxidoreductase (A-specific) | 4-methyl-trans-hex-2-enoyl-ACP + H+ + NADPH -> 4-methyl-hexanoyl-ACP + NADP+ | cytosol | - | g.239847.CDS.1033 | -
4-methyl-hexanoyl-ACPmalonyl-[acyl-carrier-protein] C-acyltransferase (decarboxylating) | 4-methyl-hexanoyl-ACP + H+ + Malonyl-[acyl-carrier protein] -> 6-methyl-3-oxo-octanoyl-ACP + acyl carrier protein + CO2 | cytosol | - | g.239847.CDS.1548 and g.239847.CDS.1264 | -
6-methyl-3-oxo-octanoyl-ACPNADP+ oxidoreductase | 6-methyl-3-oxo-octanoyl-ACP + H+ + NADPH <-> 6-methyl-3-hydroxy-octanoyl-ACP + NADP+ | cytosol | - | g.239847.CDS.183 or g.239847.CDS.551 or g.239847.CDS.612 or g.239847.CDS.1696 or g.239847.CDS.2902 or g.239847.CDS.1245 or g.239847.CDS.2479 or g.239847.CDS.1265 or g.239847.CDS.1746 or g.239847.CDS.3553 or g.239847.CDS.1155 or g.239847.CDS.1347 | -
6-methyl-3-hydroxy-octanoyl-ACP hydro-lyase | 6-methyl-3-hydroxy-octanoyl-ACP -> 6-methyl-trans-oct-2-enoyl-ACP + H2O | cytosol | - | unknown gene | -
6mtoct2eACP[c][e]:nad[c]P+ oxidoreductase (A-specific) | 6-methyl-trans-oct-2-enoyl-ACP + H+ + NADPH -> 6-methyl-octanoyl-ACP + NADP+ | cytosol | - | g.239847.CDS.1033 | -
6-methyl-octanoyl-ACPmalonyl-[acyl-carrier-protein] C-acyltransferase (decarboxylating) | 6-methyl-octanoyl-ACP + H+ + Malonyl-[acyl-carrier protein] -> 8-methyl-3-oxo-decanoyl-ACP + acyl carrier protein + CO2 | cytosol | - | g.239847.CDS.1264 and g.239847.CDS.1548 | -
8-methyl-3-oxo-decanoyl-ACPNADP+ oxidoreductase | 8-methyl-3-oxo-decanoyl-ACP + H+ + NADPH <-> 8-methyl-3-hydroxy-decanoyl-ACP + NADP+ | cytosol | - | g.239847.CDS.1245 or g.239847.CDS.1265 or g.239847.CDS.1746 or g.239847.CDS.2479 or g.239847.CDS.1155 or g.239847.CDS.1347 or g.239847.CDS.3553 or g.239847.CDS.1696 or g.239847.CDS.551 or g.239847.CDS.612 or g.239847.CDS.183 or g.239847.CDS.2902 | -
8-methyl-3-hydroxy-decanoyl-ACP hydro-lyase | 8-methyl-3-hydroxy-decanoyl-ACP -> 8-methyl-trans-dec-2-enoyl-ACP + H2O | cytosol | - | unknown gene | -
8mtdec2eACP[c][e]:nad[c]P+ oxidoreductase (A-specific) | 8-methyl-trans-dec-2-enoyl-ACP + H+ + NADPH -> 8-methyl-decanoyl-ACP + NADP+ | cytosol | - | g.239847.CDS.1033 | -
8-methyl-decanoyl-ACPmalonyl-[acyl-carrier-protein] C-acyltransferase (decarboxylating) | 8-methyl-decanoyl-ACP + H+ + Malonyl-[acyl-carrier protein] -> 10-methyl-3-oxo-dodecanoyl-ACP + acyl carrier protein + CO2 | cytosol | - | g.239847.CDS.1264 and g.239847.CDS.1548 | -
10-methyl-3-oxo-dodecanoyl-ACPNADP+ oxidoreductase | 10-methyl-3-oxo-dodecanoyl-ACP + H+ + NADPH <-> 10-methyl-3-hydroxy-dodecanoyl-ACP + NADP+ | cytosol | - | g.239847.CDS.3553 or g.239847.CDS.1155 or g.239847.CDS.1347 or g.239847.CDS.1265 or g.239847.CDS.2479 or g.239847.CDS.1746 or g.239847.CDS.1245 or g.239847.CDS.2902 or g.239847.CDS.551 or g.239847.CDS.612 or g.239847.CDS.183 or g.239847.CDS.1696 | -
10-methyl-3-hydroxy-dodecanoyl-ACP hydro-lyase | 10-methyl-3-hydroxy-dodecanoyl-ACP -> 10-methyl-trans-dodec-2-enoyl-ACP + H2O | cytosol | - | unknown gene | -
10mtddec2eACP[c][e]:nad[c]P+ oxidoreductase (A-specific) | 10-methyl-trans-dodec-2-enoyl-ACP + H+ + NADPH -> 10-methyl-dodecanoyl-ACP + NADP+ | cytosol | - | g.239847.CDS.1033 | -
10-methyl-dodecanoyl-ACPmalonyl-[acyl-carrier-protein] C-acyltransferase (decarboxylating) | 10-methyl-dodecanoyl-ACP + H+ + Malonyl-[acyl-carrier protein] -> 12-methyl-3-oxo-tetra-decanoyl-ACP + acyl carrier protein + CO2 | cytosol | - | g.239847.CDS.1548 and g.239847.CDS.1264 | -
12-methyl-3-oxo-tetra-decanoyl-ACPNADP+ oxidoreductase | 12-methyl-3-oxo-tetra-decanoyl-ACP + H+ + NADPH <-> 12-methyl-3-hydroxy-tetra-decanoyl-ACP + NADP+ | cytosol | - | g.239847.CDS.1347 or g.239847.CDS.1155 or g.239847.CDS.3553 or g.239847.CDS.1265 or g.239847.CDS.1746 or g.239847.CDS.2479 or g.239847.CDS.1245 or g.239847.CDS.2902 or g.239847.CDS.1696 or g.239847.CDS.551 or g.239847.CDS.183 or g.239847.CDS.612 | -
12-methyl-3-hydroxy-tetra-decanoyl-ACP hydro-lyase | 12-methyl-3-hydroxy-tetra-decanoyl-ACP -> 12-methyl-trans-tetra-dec-2-enoyl-ACP + H2O | cytosol | - | unknown gene | -
12mtmrs2eACP[c][e]:nad[c]P+ oxidoreductase (A-specific) | 12-methyl-trans-tetra-dec-2-enoyl-ACP + H+ + NADPH -> 12-methyl-tetra-decanoyl-ACP + NADP+ | cytosol | - | g.239847.CDS.1033 | -
12-methyl-tetra-decanoyl-ACPmalonyl-[acyl-carrier-protein] C-acyltransferase (decarboxylating) | 12-methyl-tetra-decanoyl-ACP + H+ + Malonyl-[acyl-carrier protein] -> 14-methyl-3-oxo-hexa-decanoyl-ACP + acyl carrier protein + CO2 | cytosol | - | g.239847.CDS.1264 and g.239847.CDS.1548 | -
14-methyl-3-oxo-hexa-decanoyl-ACPNADP+ oxidoreductase | 14-methyl-3-oxo-hexa-decanoyl-ACP + H+ + NADPH <-> 14-methyl-3-hydroxy-hexa-decanoyl-ACP + NADP+ | cytosol | - | g.239847.CDS.551 or g.239847.CDS.183 or g.239847.CDS.612 or g.239847.CDS.1696 or g.239847.CDS.2902 or g.239847.CDS.1245 or g.239847.CDS.1265 or g.239847.CDS.2479 or g.239847.CDS.1746 or g.239847.CDS.3553 or g.239847.CDS.1155 or g.239847.CDS.1347 | -
14-methyl-3-hydroxy-hexa-decanoyl-ACP hydro-lyase | 14-methyl-3-hydroxy-hexa-decanoyl-ACP -> 14-methyl-trans-hexa-dec-2-enoyl-ACP + H2O | cytosol | - | unknown gene | -